Tyrosine metabolism in Streptococcus pneumoniae GA44500
Subsystem of AGORA2 Streptococcus pneumoniae GA44500, a genome-scale metabolic model of Streptococcus pneumoniae GA44500, version 2.01. It holds 3 reactions and 4 genes.

1. prephenate dehydrogenase, EC 1.3.1.12
   NAD+ + Prephenate => 3-(4-hydroxyphenyl)pyruvate + CO2 + NADH  (cytosol)
   Genes: 760826.3.1422_15.peg

2. Tyrosine Transaminase, EC 2.6.1.1, 2.6.1.5, 2.6.1.57, 2.6.1.9
   2-Oxoglutarate + L-tyrosine <=> 3-(4-hydroxyphenyl)pyruvate + L-glutamate  (cytosol)
   Genes: 760826.3.119_18.peg or 760826.3.1600_21.peg

3. PrephenateNADP+ oxidoreductase(decarboxylating), EC 1.3.1.13
   NADP+ + Prephenate => 3-(4-hydroxyphenyl)pyruvate + CO2 + NADPH  (cytosol)
   Genes: SPAR85_RS10430